One subsystem of Path2Models BMID000000141518, a genome-scale metabolic model of Paenibacillus mucilaginosus (strain KNP414): 5 reactions and 12 genes.
The model assigns no subsystems; reactions are grouped by the KEGG pathway of their KEGG reaction, so a group may be only a fragment of its pathway. Arrows are two-way because the pipeline did not curate directions.

1. R03898, EC 4.2.1.35
   H2O + citraconate(2-) <=> D-erythro-3-methylmalate(2-)  (intracellular)
   Genes: KNP414_04016

2. (2R,3S)-3-methylmalate:NAD+ oxidoreductase, EC 1.1.1.85, 1.1.1.n5
   NADH(2-) + CO(2) + 2-oxobutanoate <=> D-erythro-3-methylmalate(2-) + NAD(+)  (intracellular)
   Genes: KNP414_00751

3. (R)-2-Methylmalate hydro-lyase, EC 4.2.1.35
   H2O + citraconate(2-) <=> D-citramalate(2-)  (intracellular)
   Genes: KNP414_04016

4. pyruvate:pyruvate acetaldehydetransferase (decarboxylating), EC 2.2.1.6, 4.1.3.18
   H(+) + 2 pyruvate <=> CO(2) + 2-acetyllactate  (intracellular)
   Genes: KNP414_00738 or KNP414_00739 or KNP414_02460 or KNP414_02463 or KNP414_03610 or MetaCyc_GJD1_2460_MONOMER or MetaCyc_GJD1_2463_MONOMER or MetaCyc_GJD1_3611_MONOMER

5. Itaconate:CoA ligase (ADP-forming), EC 6.2.1.5
   CoA + itaconate(2-) + ATP <=> itaconyl-CoA(5-) + ADP + phosphate  (intracellular)
   Genes: KNP414_05830 or KNP414_05831

Genes: KNP414_04016, KNP414_00751, KNP414_00738, KNP414_00739, KNP414_02460, KNP414_02463, KNP414_03610, MetaCyc_GJD1_2460_MONOMER, MetaCyc_GJD1_2463_MONOMER, MetaCyc_GJD1_3611_MONOMER, KNP414_05830, KNP414_05831

Subsystem: C5-Branched dibasic acid metabolism